One subsystem of iPSC_DA (opencobra/cobratoolbox), a genome-scale metabolic model of Homo sapiens: 9 reactions and 101 genes (part 1 of 3).

1. ATP Synthase (Four Protons for One ATP), EC 3.6.3.14
   4 H+ [cytosol] + ADP [mitochondrion] + Orthophosphate [mitochondrion] → H2O [mitochondrion] + 3 H+ [mitochondrion] + ATP [mitochondrion]
   Genes: (ATP5F1D and ATP5F1A and ATP5F1B and ATP5F1C and ATP5F1E or ATP5F1A and ATP5F1D and ATP5F1E and ATP5F1B and ATP5F1C or ATP5F1D and ATP5F1C and ATP5F1A and ATP5F1E and ATP5F1B or ATP5F1A and ATP5F1D and ATP5F1B and ATP5F1C and ATP5F1E or ATP5F1D and ATP5F1A and ATP5F1E and ATP5F1B and ATP5F1C or ATP5F1D and ATP5F1A and ATP5F1B and ATP5F1C and ATP5F1E or ATP5F1D and ATP5F1A and ATP5F1E and ATP5F1B and ATP5F1C or ATP5F1D and ATP5F1A and ATP5F1C and ATP5F1B and ATP5F1E or ATP5F1A and ATP5F1C and ATP5F1D and ATP5F1B and ATP5F1E or ATP5F1D and ATP5F1A and ATP5F1B and ATP5F1C and ATP5F1E or ATP5F1D and ATP5F1E and ATP5F1B and ATP5F1C and ATP5F1A or ATP5F1D and ATP5F1B and ATP5F1C and ATP5F1A and ATP5F1E or ATP5F1D and ATP5F1C and ATP5F1B and ATP5F1A and ATP5F1E or ATP5F1C and ATP5F1D and ATP5F1E and ATP5F1B and ATP5F1A or ATP5F1D and ATP5F1A and ATP5F1C and ATP5F1E and ATP5F1B or ATP5F1D and ATP5F1A and ATP5F1E and ATP5F1B and ATP5F1C or ATP5F1D and ATP5F1C and ATP5F1A and ATP5F1B and ATP5F1E or ATP5F1D and ATP5F1B and ATP5F1C and ATP5F1A and ATP5F1E or ATP5F1C and ATP5F1D and ATP5F1B and ATP5F1A and ATP5F1E or ATP5F1D and ATP5F1E and ATP5F1B and ATP5F1C and ATP5F1A or ATP5F1C and ATP5F1D and ATP5F1A and ATP5F1B and ATP5F1E or ATP5F1D and ATP5F1C and ATP5F1E and ATP5F1B and ATP5F1A or ATP5F1A and ATP5F1C and ATP5F1D and ATP5F1E and ATP5F1B or ATP5F1C and ATP5F1D and ATP5F1A and ATP5F1E and ATP5F1B) and (ATP5MG and NSF and ATP5PD and ATP5MF and ATP5PF and ATP5MC1 and ATP5ME and ATP5PB or ATP5MC3 and NSF and ATP5PB and ATP5PD and ATP5ME and ATP5MG and ATP5MF and ATP5PF or NSF and ATP5PB and ATP5PD and ATP5ME and ATP5MG and ATP5MC2 and ATP5MF and ATP5PF or ATP5MG and NSF and ATP5PD and ATP5PF and ATP5MF and ATP5MC3 and ATP5ME and ATP5PB or NSF and ATP5PB and ATP5PD and ATP5MC1 and ATP5ME and ATP5MG and ATP5MF and ATP5PF or ATP5MC3 and NSF and ATP5MF and ATP5PB and ATP5PD and ATP5ME and ATP5MG and ATP5PF or ATP5MG and NSF and ATP5PD and ATP5MF and ATP5PF and ATP5PB and ATP5MC3 and ATP5ME or ATP5MC3 and ATP5MG and NSF and ATP5PD and ATP5PB and ATP5MF and ATP5PF and ATP5ME or ATP5MG and NSF and ATP5PD and ATP5PB and ATP5PF and ATP5MF and ATP5MC3 and ATP5ME or NSF and ATP5MF and ATP5PD and ATP5PF and ATP5MC1 and ATP5ME and ATP5PB and ATP5MG or ATP5MG and ATP5MC2 and NSF and ATP5PD and ATP5PF and ATP5MF and ATP5ME and ATP5PB or ATP5MG and NSF and ATP5PD and ATP5MF and ATP5PB and ATP5PF and ATP5MC3 and ATP5ME or ATP5MG and NSF and ATP5MC1 and ATP5MF and ATP5PB and ATP5PD and ATP5PF and ATP5ME or ATP5MG and NSF and ATP5PD and ATP5MF and ATP5MC3 and ATP5PF and ATP5ME and ATP5PB or NSF and ATP5PD and ATP5ME and ATP5PB and ATP5MG and ATP5MF and ATP5PF and ATP5MC3 or NSF and ATP5MF and ATP5PB and ATP5PD and ATP5MC1 and ATP5ME and ATP5MG and ATP5PF or ATP5MG and NSF and ATP5MC1 and ATP5PD and ATP5MF and ATP5PF and ATP5ME and ATP5PB or NSF and ATP5PD and ATP5ME and ATP5PB and ATP5MG and ATP5PF and ATP5MC3 and ATP5MF or NSF and ATP5MF and ATP5PD and ATP5ME and ATP5PB and ATP5MG and ATP5MC3 and ATP5PF or ATP5MG and ATP5MC2 and NSF and ATP5PD and ATP5MF and ATP5PB and ATP5PF and ATP5ME or NSF and ATP5PD and ATP5PF and ATP5ME and ATP5PB and ATP5MG and ATP5MC3 and ATP5MF or NSF and ATP5PF and ATP5PB and ATP5PD and ATP5ME and ATP5MG and ATP5MC2 and ATP5MF or ATP5MG and ATP5MC2 and NSF and ATP5PD and ATP5MF and ATP5PF and ATP5ME and ATP5PB or ATP5MC3 and NSF and ATP5PB and ATP5PD and ATP5ME and ATP5MG and ATP5MF and ATP5PF or ATP5MG and NSF and ATP5PD and ATP5PB and ATP5PF and ATP5MF and ATP5MC3 and ATP5ME or NSF and ATP5MF and ATP5PB and ATP5PD and ATP5ME and ATP5MG and ATP5MC2 and ATP5PF or NSF and ATP5PD and ATP5MC1 and ATP5ME and ATP5PB and ATP5MG and ATP5MF and ATP5PF or ATP5MC3 and ATP5MG and NSF and ATP5PD and ATP5MF and ATP5PB and ATP5PF and ATP5ME or ATP5MG and NSF and ATP5MC1 and ATP5MF and ATP5PD and ATP5PF and ATP5ME and ATP5PB or NSF and ATP5PB and ATP5PF and ATP5PD and ATP5MC1 and ATP5ME and ATP5MG and ATP5MF or NSF and ATP5MF and ATP5PB and ATP5PD and ATP5ME and ATP5MC3 and ATP5MG and ATP5PF or ATP5MG and ATP5MC2 and NSF and ATP5PD and ATP5MF and ATP5PB and ATP5PF and ATP5ME or ATP5MG and NSF and ATP5MC1 and ATP5PB and ATP5PD and ATP5MF and ATP5PF and ATP5ME or ATP5MG and NSF and ATP5PD and ATP5MC2 and ATP5PB and ATP5PF and ATP5MF and ATP5ME or ATP5MG and NSF and ATP5MC1 and ATP5PD and ATP5MF and ATP5PF and ATP5ME and ATP5PB or NSF and ATP5PD and ATP5ME and ATP5MC3 and ATP5PB and ATP5MG and ATP5MF and ATP5PF or ATP5MC2 and NSF and ATP5MF and ATP5PB and ATP5PD and ATP5ME and ATP5MG and ATP5PF or NSF and ATP5MF and ATP5PB and ATP5PD and ATP5ME and ATP5MG and ATP5MC3 and ATP5PF or ATP5MC3 and ATP5MG and NSF and ATP5PD and ATP5MF and ATP5PF and ATP5PB and ATP5ME or NSF and ATP5PB and ATP5PD and ATP5PF and ATP5ME and ATP5MG and ATP5MC3 and ATP5MF or ATP5MG and NSF and ATP5PD and ATP5PF and ATP5PB and ATP5MF and ATP5MC3 and ATP5ME or NSF and ATP5PB and ATP5PF and ATP5PD and ATP5ME and ATP5MC3 and ATP5MG and ATP5MF or NSF and ATP5PB and ATP5PD and ATP5ME and ATP5MC3 and ATP5MG and ATP5MF and ATP5PF or NSF and ATP5PF and ATP5PD and ATP5MC1 and ATP5ME and ATP5PB and ATP5MG and ATP5MF or ATP5MG and NSF and ATP5MC1 and ATP5PD and ATP5PB and ATP5PF and ATP5MF and ATP5ME or ATP5MG and NSF and ATP5PD and ATP5PB and ATP5PF and ATP5MF and ATP5MC1 and ATP5ME or ATP5MC3 and NSF and ATP5PB and ATP5PD and ATP5ME and ATP5MG and ATP5MF and ATP5PF or ATP5MG and NSF and ATP5PD and ATP5MF and ATP5PF and ATP5MC1 and ATP5ME and ATP5PB or ATP5MG and NSF and ATP5MC1 and ATP5PD and ATP5MF and ATP5PF and ATP5PB and ATP5ME or ATP5MG and NSF and ATP5PD and ATP5MF and ATP5PF and ATP5ME and ATP5MC3 and ATP5PB or ATP5MG and ATP5MC2 and NSF and ATP5PD and ATP5PB and ATP5PF and ATP5MF and ATP5ME or ATP5MG and ATP5MC2 and NSF and ATP5PD and ATP5PF and ATP5MF and ATP5PB and ATP5ME or ATP5MG and NSF and ATP5MC1 and ATP5PF and ATP5PB and ATP5PD and ATP5MF and ATP5ME or ATP5MG and NSF and ATP5MC1 and ATP5PD and ATP5PB and ATP5PF and ATP5MF and ATP5ME or ATP5MG and NSF and ATP5PD and ATP5MF and ATP5MC2 and ATP5PB and ATP5PF and ATP5ME or NSF and ATP5PB and ATP5PD and ATP5ME and ATP5MG and ATP5MF and ATP5PF and ATP5MC3 or ATP5MG and NSF and ATP5MC1 and ATP5MF and ATP5PB and ATP5PD and ATP5PF and ATP5ME or ATP5MG and NSF and ATP5PD and ATP5PB and ATP5PF and ATP5MF and ATP5ME and ATP5MC3 or ATP5MG and NSF and ATP5PD and ATP5MF and ATP5PF and ATP5PB and ATP5MC1 and ATP5ME or NSF and ATP5PB and ATP5PD and ATP5PF and ATP5ME and ATP5MG and ATP5MC2 and ATP5MF or ATP5MC3 and NSF and ATP5PB and ATP5PD and ATP5ME and ATP5MG and ATP5PF and ATP5MF or NSF and ATP5PD and ATP5ME and ATP5PB and ATP5MG and ATP5MC2 and ATP5MF and ATP5PF or ATP5MG and ATP5MC2 and NSF and ATP5PD and ATP5MF and ATP5PB and ATP5PF and ATP5ME or ATP5MC2 and NSF and ATP5MF and ATP5PD and ATP5ME and ATP5PB and ATP5MG and ATP5PF or ATP5MG and NSF and ATP5PD and ATP5MF and ATP5MC2 and ATP5PB and ATP5PF and ATP5ME or ATP5MG and NSF and ATP5PD and ATP5PB and ATP5MF and ATP5PF and ATP5MC1 and ATP5ME or ATP5MC3 and ATP5MG and NSF and ATP5PD and ATP5PB and ATP5MF and ATP5PF and ATP5ME or NSF and ATP5PF and ATP5PB and ATP5PD and ATP5ME and ATP5MG and ATP5MF and ATP5MC3 or ATP5MC3 and NSF and ATP5PD and ATP5ME and ATP5PB and ATP5MG and ATP5MF and ATP5PF or ATP5MC2 and NSF and ATP5PB and ATP5PD and ATP5ME and ATP5MG and ATP5PF and ATP5MF or ATP5MG and NSF and ATP5PD and ATP5MF and ATP5PB and ATP5PF and ATP5MC1 and ATP5ME or NSF and ATP5PD and ATP5MC1 and ATP5ME and ATP5PB and ATP5MG and ATP5PF and ATP5MF or ATP5MC3 and NSF and ATP5MF and ATP5PB and ATP5PD and ATP5ME and ATP5MG and ATP5PF or ATP5MC2 and NSF and ATP5PB and ATP5PD and ATP5ME and ATP5MG and ATP5MF and ATP5PF or NSF and ATP5PB and ATP5PD and ATP5ME and ATP5MG and ATP5MF and ATP5PF and ATP5MC3 or ATP5MG and NSF and ATP5PD and ATP5MF and ATP5PB and ATP5PF and ATP5ME and ATP5MC3 or ATP5MC3 and NSF and ATP5PF and ATP5PD and ATP5ME and ATP5PB and ATP5MG and ATP5MF or ATP5MG and NSF and ATP5PD and ATP5PB and ATP5MF and ATP5PF and ATP5MC1 and ATP5ME or ATP5MG and NSF and ATP5PD and ATP5PF and ATP5MF and ATP5MC2 and ATP5PB and ATP5ME or ATP5MG and NSF and ATP5MC1 and ATP5PD and ATP5MF and ATP5PF and ATP5ME and ATP5PB or NSF and ATP5PB and ATP5PD and ATP5ME and ATP5MG and ATP5MC2 and ATP5MF and ATP5PF or NSF and ATP5MF and ATP5PF and ATP5PB and ATP5PD and ATP5MC1 and ATP5ME and ATP5MG or NSF and ATP5PF and ATP5PD and ATP5ME and ATP5PB and ATP5MG and ATP5MF and ATP5MC3 or ATP5MC3 and NSF and ATP5MF and ATP5PB and ATP5PD and ATP5ME and ATP5MG and ATP5PF or ATP5MG and ATP5MC2 and NSF and ATP5PD and ATP5PF and ATP5MF and ATP5ME and ATP5PB or NSF and ATP5MF and ATP5PD and ATP5ME and ATP5PB and ATP5MG and ATP5PF and ATP5MC3 or ATP5MG and NSF and ATP5PD and ATP5MF and ATP5PB and ATP5PF and ATP5MC3 and ATP5ME or ATP5MG and NSF and ATP5PD and ATP5MF and ATP5PB and ATP5PF and ATP5MC1 and ATP5ME or ATP5MG and ATP5MC2 and NSF and ATP5PD and ATP5PB and ATP5MF and ATP5PF and ATP5ME or ATP5MC3 and ATP5MG and NSF and ATP5PD and ATP5MF and ATP5PB and ATP5PF and ATP5ME or ATP5MG and NSF and ATP5PD and ATP5PF and ATP5MF and ATP5ME and ATP5MC3 and ATP5PB or ATP5MC2 and NSF and ATP5PD and ATP5PF and ATP5ME and ATP5PB and ATP5MG and ATP5MF or ATP5MC2 and NSF and ATP5MF and ATP5PB and ATP5PF and ATP5PD and ATP5ME and ATP5MG or ATP5MC3 and NSF and ATP5PD and ATP5ME and ATP5PB and ATP5MG and ATP5PF and ATP5MF or NSF and ATP5PF and ATP5PB and ATP5PD and ATP5ME and ATP5MC3 and ATP5MG and ATP5MF or NSF and ATP5PF and ATP5PD and ATP5ME and ATP5MC3 and ATP5PB and ATP5MG and ATP5MF or ATP5MG and NSF and ATP5PD and ATP5MF and ATP5MC3 and ATP5PF and ATP5ME and ATP5PB or ATP5MG and NSF and ATP5MC1 and ATP5PF and ATP5PD and ATP5MF and ATP5ME and ATP5PB or ATP5MG and NSF and ATP5PD and ATP5PB and ATP5MF and ATP5MC1 and ATP5PF and ATP5ME or ATP5MG and NSF and ATP5PD and ATP5PF and ATP5MF and ATP5ME and ATP5MC3 and ATP5PB or ATP5MC3 and ATP5MG and NSF and ATP5PD and ATP5MF and ATP5PB and ATP5PF and ATP5ME or ATP5MG and NSF and ATP5MC1 and ATP5PB and ATP5PD and ATP5MF and ATP5PF and ATP5ME or ATP5MG and NSF and ATP5PD and ATP5MF and ATP5PB and ATP5MC1 and ATP5PF and ATP5ME or NSF and ATP5MF and ATP5PD and ATP5ME and ATP5PB and ATP5MG and ATP5PF and ATP5MC3 or NSF and ATP5PB and ATP5PD and ATP5ME and ATP5MG and ATP5MC3 and ATP5MF and ATP5PF or ATP5MG and ATP5MC2 and NSF and ATP5PD and ATP5MF and ATP5PF and ATP5ME and ATP5PB or ATP5MG and NSF and ATP5PD and ATP5PB and ATP5PF and ATP5MF and ATP5ME and ATP5MC3 or ATP5MC3 and NSF and ATP5MF and ATP5PF and ATP5PD and ATP5ME and ATP5PB and ATP5MG or NSF and ATP5PB and ATP5PF and ATP5PD and ATP5ME and ATP5MG and ATP5MC3 and ATP5MF or ATP5MG and NSF and ATP5PD and ATP5MF and ATP5PF and ATP5MC3 and ATP5ME and ATP5PB or ATP5MC3 and ATP5MG and NSF and ATP5PD and ATP5PB and ATP5MF and ATP5PF and ATP5ME or ATP5MG and NSF and ATP5MC1 and ATP5PD and ATP5PF and ATP5MF and ATP5ME and ATP5PB or NSF and ATP5MF and ATP5PB and ATP5PD and ATP5ME and ATP5MG and ATP5MC3 and ATP5PF or ATP5MG and NSF and ATP5PD and ATP5PB and ATP5MF and ATP5MC3 and ATP5PF and ATP5ME or ATP5MG and NSF and ATP5PD and ATP5MF and ATP5PF and ATP5MC3 and ATP5ME and ATP5PB or ATP5MG and NSF and ATP5MC1 and ATP5PF and ATP5MF and ATP5PD and ATP5ME and ATP5PB or ATP5MC2 and NSF and ATP5PB and ATP5PD and ATP5ME and ATP5MG and ATP5MF and ATP5PF or ATP5MG and ATP5MC2 and NSF and ATP5PD and ATP5MF and ATP5PB and ATP5PF and ATP5ME or NSF and ATP5PB and ATP5PD and ATP5ME and ATP5MG and ATP5MC2 and ATP5MF and ATP5PF or NSF and ATP5PB and ATP5PD and ATP5ME and ATP5MC3 and ATP5MG and ATP5PF and ATP5MF or ATP5MG and NSF and ATP5PD and ATP5MF and ATP5PF and ATP5MC1 and ATP5ME and ATP5PB or ATP5MG and NSF and ATP5PD and ATP5MF and ATP5PF and ATP5ME and ATP5MC3 and ATP5PB or ATP5MG and NSF and ATP5PD and ATP5MF and ATP5MC2 and ATP5PB and ATP5PF and ATP5ME or NSF and ATP5PB and ATP5PD and ATP5ME and ATP5MC3 and ATP5MG and ATP5MF and ATP5PF or ATP5MG and NSF and ATP5PD and ATP5PB and ATP5PF and ATP5MF and ATP5ME and ATP5MC3 or ATP5MG and NSF and ATP5MC1 and ATP5PD and ATP5MF and ATP5PB and ATP5PF and ATP5ME or ATP5MG and NSF and ATP5PD and ATP5MF and ATP5PF and ATP5ME and ATP5MC3 and ATP5PB or ATP5MG and NSF and ATP5PD and ATP5MF and ATP5PB and ATP5MC2 and ATP5PF and ATP5ME or NSF and ATP5PD and ATP5MC1 and ATP5ME and ATP5PB and ATP5MG and ATP5MF and ATP5PF or ATP5MG and ATP5MC2 and NSF and ATP5PD and ATP5PB and ATP5MF and ATP5PF and ATP5ME or ATP5MC3 and NSF and ATP5PB and ATP5PD and ATP5PF and ATP5ME and ATP5MG and ATP5MF or NSF and ATP5MF and ATP5PB and ATP5PD and ATP5ME and ATP5MC3 and ATP5MG and ATP5PF or NSF and ATP5PD and ATP5MC1 and ATP5ME and ATP5PB and ATP5MG and ATP5MF and ATP5PF or NSF and ATP5MF and ATP5PB and ATP5PD and ATP5MC1 and ATP5ME and ATP5MG and ATP5PF or ATP5MG and NSF and ATP5MC1 and ATP5PD and ATP5MF and ATP5PB and ATP5PF and ATP5ME or ATP5MG and NSF and ATP5MC1 and ATP5PD and ATP5PB and ATP5PF and ATP5MF and ATP5ME or ATP5MC3 and NSF and ATP5MF and ATP5PF and ATP5PB and ATP5PD and ATP5ME and ATP5MG or ATP5MG and NSF and ATP5PD and ATP5MF and ATP5PF and ATP5ME and ATP5MC3 and ATP5PB or ATP5MG and NSF and ATP5MC1 and ATP5PD and ATP5PB and ATP5MF and ATP5PF and ATP5ME or ATP5MG and NSF and ATP5PD and ATP5PB and ATP5MF and ATP5PF and ATP5MC1 and ATP5ME or ATP5MC3 and ATP5MG and NSF and ATP5PD and ATP5MF and ATP5PB and ATP5PF and ATP5ME or ATP5MG and NSF and ATP5PD and ATP5PB and ATP5MF and ATP5PF and ATP5ME and ATP5MC3 or NSF and ATP5PB and ATP5PF and ATP5PD and ATP5ME and ATP5MG and ATP5MC2 and ATP5MF or ATP5MC3 and NSF and ATP5PB and ATP5PD and ATP5PF and ATP5ME and ATP5MG and ATP5MF or ATP5MC2 and NSF and ATP5MF and ATP5PF and ATP5PB and ATP5PD and ATP5ME and ATP5MG or ATP5MG and ATP5MC2 and NSF and ATP5PD and ATP5PF and ATP5MF and ATP5ME and ATP5PB or NSF and ATP5MF and ATP5PB and ATP5PD and ATP5ME and ATP5MC3 and ATP5MG and ATP5PF or ATP5MG and NSF and ATP5PD and ATP5PB and ATP5MF and ATP5PF and ATP5MC1 and ATP5ME or ATP5MC2 and NSF and ATP5PB and ATP5PD and ATP5ME and ATP5MG and ATP5PF and ATP5MF or ATP5MG and NSF and ATP5PD and ATP5MF and ATP5PB and ATP5PF and ATP5MC1 and ATP5ME or ATP5MG and NSF and ATP5MC1 and ATP5PD and ATP5MF and ATP5PB and ATP5PF and ATP5ME or ATP5MG and NSF and ATP5PD and ATP5MF and ATP5MC2 and ATP5PF and ATP5ME and ATP5PB or ATP5MC3 and NSF and ATP5PB and ATP5PD and ATP5ME and ATP5MG and ATP5PF and ATP5MF or ATP5MG and NSF and ATP5PD and ATP5MF and ATP5MC2 and ATP5PF and ATP5ME and ATP5PB or NSF and ATP5PB and ATP5PD and ATP5MC1 and ATP5ME and ATP5MG and ATP5MF and ATP5PF or ATP5MG and NSF and ATP5PD and ATP5MF and ATP5PB and ATP5PF and ATP5ME and ATP5MC3 or ATP5MG and NSF and ATP5PD and ATP5MF and ATP5MC2 and ATP5PB and ATP5PF and ATP5ME or NSF and ATP5PD and ATP5PF and ATP5ME and ATP5PB and ATP5MG and ATP5MC2 and ATP5MF or ATP5MG and ATP5MC2 and NSF and ATP5PD and ATP5PB and ATP5PF and ATP5MF and ATP5ME or ATP5MG and NSF and ATP5PD and ATP5PB and ATP5PF and ATP5MF and ATP5ME and ATP5MC3 or ATP5MG and NSF and ATP5PD and ATP5MF and ATP5MC3 and ATP5PF and ATP5ME and ATP5PB or ATP5MG and ATP5MC2 and NSF and ATP5PD and ATP5PF and ATP5PB and ATP5MF and ATP5ME or NSF and ATP5PB and ATP5PD and ATP5ME and ATP5MG and ATP5PF and ATP5MC3 and ATP5MF or ATP5MG and NSF and ATP5PD and ATP5PF and ATP5MF and ATP5PB and ATP5ME and ATP5MC3 or NSF and ATP5PD and ATP5ME and ATP5PB and ATP5MG and ATP5MC3 and ATP5MF and ATP5PF or NSF and ATP5PD and ATP5MC1 and ATP5ME and ATP5PB and ATP5MG and ATP5PF and ATP5MF or ATP5MG and NSF and ATP5PD and ATP5PB and ATP5PF and ATP5MF and ATP5ME and ATP5MC3 or ATP5MG and NSF and ATP5PD and ATP5PB and ATP5MC2 and ATP5PF and ATP5MF and ATP5ME or ATP5MC3 and NSF and ATP5PD and ATP5ME and ATP5PB and ATP5MG and ATP5MF and ATP5PF or ATP5MG and NSF and ATP5MC1 and ATP5PB and ATP5PD and ATP5PF and ATP5MF and ATP5ME or ATP5MC2 and NSF and ATP5PF and ATP5PB and ATP5PD and ATP5ME and ATP5MG and ATP5MF or ATP5MG and NSF and ATP5PD and ATP5PF and ATP5MF and ATP5MC3 and ATP5ME and ATP5PB or NSF and ATP5PB and ATP5PD and ATP5MC1 and ATP5ME and ATP5MG and ATP5PF and ATP5MF or ATP5MC3 and NSF and ATP5MF and ATP5PB and ATP5PF and ATP5PD and ATP5ME and ATP5MG or ATP5MG and NSF and ATP5PD and ATP5PB and ATP5PF and ATP5MF and ATP5MC3 and ATP5ME or ATP5MG and NSF and ATP5MC1 and ATP5PD and ATP5MF and ATP5PF and ATP5ME and ATP5PB or NSF and ATP5MF and ATP5PB and ATP5PD and ATP5ME and ATP5MG and ATP5MC2 and ATP5PF or ATP5MG and NSF and ATP5PD and ATP5PB and ATP5MF and ATP5MC2 and ATP5PF and ATP5ME or ATP5MG and NSF and ATP5PD and ATP5MF and ATP5PB and ATP5PF and ATP5MC1 and ATP5ME or ATP5MG and ATP5MC2 and NSF and ATP5PD and ATP5MF and ATP5PF and ATP5ME and ATP5PB or ATP5MG and NSF and ATP5MC1 and ATP5MF and ATP5PD and ATP5PF and ATP5ME and ATP5PB or NSF and ATP5PF and ATP5PD and ATP5ME and ATP5PB and ATP5MG and ATP5MC2 and ATP5MF or ATP5MG and NSF and ATP5PD and ATP5MF and ATP5MC2 and ATP5PB and ATP5PF and ATP5ME or ATP5MC3 and ATP5MG and NSF and ATP5PD and ATP5PB and ATP5PF and ATP5MF and ATP5ME or ATP5MG and NSF and ATP5MC1 and ATP5PB and ATP5PF and ATP5PD and ATP5MF and ATP5ME or ATP5MG and NSF and ATP5PD and ATP5MF and ATP5MC1 and ATP5PF and ATP5ME and ATP5PB or ATP5MC3 and ATP5MG and NSF and ATP5PD and ATP5MF and ATP5PF and ATP5ME and ATP5PB or NSF and ATP5PB and ATP5PD and ATP5ME and ATP5MG and ATP5MC2 and ATP5MF and ATP5PF or ATP5MC3 and ATP5MG and NSF and ATP5PD and ATP5PF and ATP5MF and ATP5ME and ATP5PB or ATP5MG and NSF and ATP5PD and ATP5MF and ATP5MC3 and ATP5PF and ATP5ME and ATP5PB or ATP5MG and NSF and ATP5PD and ATP5PB and ATP5MF and ATP5MC3 and ATP5PF and ATP5ME or ATP5MG and NSF and ATP5PD and ATP5PF and ATP5MF and ATP5ME and ATP5MC3 and ATP5PB or ATP5MG and NSF and ATP5PD and ATP5MF and ATP5PB and ATP5PF and ATP5ME and ATP5MC3 or NSF and ATP5PB and ATP5PD and ATP5ME and ATP5MG and ATP5MF and ATP5PF and ATP5MC3 or NSF and ATP5MF and ATP5PB and ATP5PD and ATP5PF and ATP5ME and ATP5MG and ATP5MC2 or ATP5MG and NSF and ATP5MC1 and ATP5PD and ATP5MF and ATP5PF and ATP5ME and ATP5PB or NSF and ATP5PB and ATP5PD and ATP5PF and ATP5MC1 and ATP5ME and ATP5MG and ATP5MF or ATP5MG and NSF and ATP5MC1 and ATP5PD and ATP5PB and ATP5MF and ATP5PF and ATP5ME or ATP5MG and NSF and ATP5PD and ATP5MF and ATP5PF and ATP5MC2 and ATP5ME and ATP5PB or ATP5MG and NSF and ATP5MC1 and ATP5PD and ATP5PB and ATP5MF and ATP5PF and ATP5ME or NSF and ATP5PB and ATP5PD and ATP5PF and ATP5ME and ATP5MC3 and ATP5MG and ATP5MF or NSF and ATP5PD and ATP5ME and ATP5MC3 and ATP5PB and ATP5MG and ATP5MF and ATP5PF or ATP5MG and NSF and ATP5MC1 and ATP5PD and ATP5MF and ATP5PF and ATP5ME and ATP5PB or NSF and ATP5PB and ATP5PF and ATP5PD and ATP5ME and ATP5MG and ATP5MF and ATP5MC3 or ATP5MG and NSF and ATP5PD and ATP5MC2 and ATP5PB and ATP5MF and ATP5PF and ATP5ME or NSF and ATP5PD and ATP5ME and ATP5MC3 and ATP5PB and ATP5MG and ATP5PF and ATP5MF or ATP5MG and NSF and ATP5PD and ATP5MF and ATP5PB and ATP5MC3 and ATP5PF and ATP5ME or ATP5MC3 and ATP5MG and NSF and ATP5PD and ATP5MF and ATP5PB and ATP5PF and ATP5ME or ATP5MG and NSF and ATP5PD and ATP5PB and ATP5MF and ATP5MC3 and ATP5PF and ATP5ME or ATP5MC2 and NSF and ATP5MF and ATP5PD and ATP5PF and ATP5ME and ATP5PB and ATP5MG or ATP5MG and NSF and ATP5PD and ATP5MF and ATP5PB and ATP5MC3 and ATP5PF and ATP5ME or NSF and ATP5PB and ATP5PD and ATP5ME and ATP5MC3 and ATP5MG and ATP5MF and ATP5PF or ATP5MC3 and ATP5MG and NSF and ATP5PD and ATP5MF and ATP5PB and ATP5PF and ATP5ME or ATP5MG and NSF and ATP5PD and ATP5MF and ATP5PF and ATP5MC1 and ATP5ME and ATP5PB or ATP5MG and NSF and ATP5PD and ATP5MF and ATP5PB and ATP5PF and ATP5MC1 and ATP5ME or NSF and ATP5PB and ATP5PD and ATP5MC1 and ATP5ME and ATP5MG and ATP5PF and ATP5MF or ATP5MG and NSF and ATP5PD and ATP5MF and ATP5PB and ATP5PF and ATP5MC1 and ATP5ME or ATP5MG and ATP5MC2 and NSF and ATP5PD and ATP5MF and ATP5PF and ATP5ME and ATP5PB or ATP5MG and NSF and ATP5PD and ATP5MF and ATP5MC3 and ATP5PF and ATP5ME and ATP5PB or ATP5MG and NSF and ATP5PD and ATP5MF and ATP5PB and ATP5MC2 and ATP5PF and ATP5ME or ATP5MG and NSF and ATP5PD and ATP5MF and ATP5MC2 and ATP5PF and ATP5ME and ATP5PB or ATP5MG and NSF and ATP5PD and ATP5PB and ATP5PF and ATP5MF and ATP5MC3 and ATP5ME or ATP5MG and ATP5MC2 and NSF and ATP5PD and ATP5PB and ATP5PF and ATP5MF and ATP5ME or ATP5MC3 and ATP5MG and NSF and ATP5PD and ATP5MF and ATP5PB and ATP5PF and ATP5ME or ATP5MC3 and NSF and ATP5PF and ATP5PB and ATP5PD and ATP5ME and ATP5MG and ATP5MF or NSF and ATP5PD and ATP5ME and ATP5MC3 and ATP5PB and ATP5MG and ATP5MF and ATP5PF or ATP5MC2 and NSF and ATP5PB and ATP5PF and ATP5PD and ATP5ME and ATP5MG and ATP5MF or ATP5MG and NSF and ATP5MC1 and ATP5MF and ATP5PD and ATP5PF and ATP5ME and ATP5PB or ATP5MC3 and NSF and ATP5MF and ATP5PB and ATP5PD and ATP5ME and ATP5MG and ATP5PF or NSF and ATP5MF and ATP5PB and ATP5PD and ATP5ME and ATP5MG and ATP5MC2 and ATP5PF or ATP5MG and NSF and ATP5MC1 and ATP5MF and ATP5PB and ATP5PD and ATP5PF and ATP5ME or ATP5MG and NSF and ATP5MC1 and ATP5MF and ATP5PB and ATP5PD and ATP5PF and ATP5ME or ATP5MG and NSF and ATP5MC1 and ATP5PD and ATP5MF and ATP5PB and ATP5PF and ATP5ME or ATP5MC3 and NSF and ATP5MF and ATP5PD and ATP5ME and ATP5PB and ATP5MG and ATP5PF or ATP5MC2 and NSF and ATP5PB and ATP5PF and ATP5PD and ATP5ME and ATP5MG and ATP5MF or ATP5MC3 and NSF and ATP5PB and ATP5PD and ATP5ME and ATP5MG and ATP5MF and ATP5PF or NSF and ATP5PD and ATP5MC1 and ATP5ME and ATP5PB and ATP5MG and ATP5MF and ATP5PF or ATP5MG and NSF and ATP5MC1 and ATP5PB and ATP5PD and ATP5MF and ATP5PF and ATP5ME or NSF and ATP5PB and ATP5PD and ATP5ME and ATP5MG and ATP5MC2 and ATP5PF and ATP5MF or NSF and ATP5PD and ATP5ME and ATP5MC3 and ATP5PB and ATP5MG and ATP5PF and ATP5MF or ATP5MC2 and NSF and ATP5PB and ATP5PD and ATP5ME and ATP5MG and ATP5MF and ATP5PF or NSF and ATP5MF and ATP5PF and ATP5PB and ATP5PD and ATP5ME and ATP5MG and ATP5MC2 or NSF and ATP5PB and ATP5PD and ATP5MC1 and ATP5ME and ATP5MG and ATP5MF and ATP5PF or NSF and ATP5PB and ATP5PD and ATP5ME and ATP5MG and ATP5MF and ATP5PF and ATP5MC3 or NSF and ATP5PF and ATP5PD and ATP5MC1 and ATP5ME and ATP5PB and ATP5MG and ATP5MF or ATP5MG and NSF and ATP5MC1 and ATP5PD and ATP5PF and ATP5MF and ATP5ME and ATP5PB or ATP5MG and NSF and ATP5PD and ATP5MF and ATP5PB and ATP5MC3 and ATP5PF and ATP5ME or ATP5MG and NSF and ATP5MC1 and ATP5PD and ATP5PF and ATP5PB and ATP5MF and ATP5ME or ATP5MG and NSF and ATP5PD and ATP5MF and ATP5PB and ATP5MC2 and ATP5PF and ATP5ME or ATP5MC2 and NSF and ATP5PB and ATP5PD and ATP5PF and ATP5ME and ATP5MG and ATP5MF or ATP5MG and NSF and ATP5MC1 and ATP5MF and ATP5PD and ATP5PF and ATP5ME and ATP5PB or ATP5MC3 and ATP5MG and NSF and ATP5PD and ATP5PB and ATP5PF and ATP5MF and ATP5ME or ATP5MG and NSF and ATP5PD and ATP5PB and ATP5PF and ATP5MF and ATP5MC1 and ATP5ME or ATP5MC3 and ATP5MG and NSF and ATP5PD and ATP5PB and ATP5MF and ATP5PF and ATP5ME or ATP5MC2 and NSF and ATP5PD and ATP5ME and ATP5PB and ATP5MG and ATP5MF and ATP5PF or ATP5MG and NSF and ATP5PD and ATP5PF and ATP5MF and ATP5MC1 and ATP5ME and ATP5PB or NSF and ATP5PD and ATP5ME and ATP5PB and ATP5MG and ATP5MF and ATP5PF and ATP5MC3 or ATP5MG and NSF and ATP5PD and ATP5MF and ATP5PF and ATP5ME and ATP5MC3 and ATP5PB or ATP5MG and ATP5MC2 and NSF and ATP5PD and ATP5MF and ATP5PB and ATP5PF and ATP5ME or ATP5MC3 and ATP5MG and NSF and ATP5PD and ATP5MF and ATP5PF and ATP5ME and ATP5PB or NSF and ATP5PB and ATP5PD and ATP5PF and ATP5MC1 and ATP5ME and ATP5MG and ATP5MF or ATP5MG and NSF and ATP5PD and ATP5PB and ATP5MF and ATP5PF and ATP5MC3 and ATP5ME or ATP5MG and NSF and ATP5MC1 and ATP5PD and ATP5PB and ATP5MF and ATP5PF and ATP5ME or ATP5MG and ATP5MC2 and NSF and ATP5PD and ATP5MF and ATP5PB and ATP5PF and ATP5ME or ATP5MG and NSF and ATP5PD and ATP5MF and ATP5PB and ATP5MC2 and ATP5PF and ATP5ME or NSF and ATP5MF and ATP5PB and ATP5PF and ATP5PD and ATP5MC1 and ATP5ME and ATP5MG or ATP5MG and NSF and ATP5MC1 and ATP5PB and ATP5PD and ATP5PF and ATP5MF and ATP5ME or ATP5MG and NSF and ATP5PD and ATP5PB and ATP5MF and ATP5PF and ATP5ME and ATP5MC3 or ATP5MC3 and ATP5MG and NSF and ATP5PD and ATP5PB and ATP5MF and ATP5PF and ATP5ME or ATP5MG and NSF and ATP5PD and ATP5MC2 and ATP5PF and ATP5MF and ATP5ME and ATP5PB or ATP5MG and NSF and ATP5MC1 and ATP5MF and ATP5PB and ATP5PD and ATP5PF and ATP5ME or ATP5MG and NSF and ATP5MC1 and ATP5MF and ATP5PB and ATP5PD and ATP5PF and ATP5ME or ATP5MG and NSF and ATP5PD and ATP5MF and ATP5MC2 and ATP5PF and ATP5ME and ATP5PB or ATP5MG and NSF and ATP5PD and ATP5MF and ATP5PB and ATP5PF and ATP5ME and ATP5MC3 or ATP5MC3 and ATP5MG and NSF and ATP5PD and ATP5MF and ATP5PF and ATP5ME and ATP5PB or ATP5MC2 and NSF and ATP5PB and ATP5PD and ATP5ME and ATP5MG and ATP5PF and ATP5MF or NSF and ATP5MF and ATP5PB and ATP5PD and ATP5PF and ATP5MC1 and ATP5ME and ATP5MG or NSF and ATP5MF and ATP5PD and ATP5PF and ATP5ME and ATP5PB and ATP5MG and ATP5MC3 or ATP5MG and NSF and ATP5PD and ATP5MF and ATP5PB and ATP5PF and ATP5ME and ATP5MC3 or ATP5MG and NSF and ATP5PD and ATP5PB and ATP5MF and ATP5MC2 and ATP5PF and ATP5ME or ATP5MG and NSF and ATP5PD and ATP5MF and ATP5PF and ATP5MC1 and ATP5ME and ATP5PB or ATP5MG and NSF and ATP5PD and ATP5MF and ATP5PB and ATP5MC3 and ATP5PF and ATP5ME or ATP5MC3 and ATP5MG and NSF and ATP5PD and ATP5PF and ATP5MF and ATP5ME and ATP5PB or ATP5MC3 and ATP5MG and NSF and ATP5PD and ATP5MF and ATP5PB and ATP5PF and ATP5ME or ATP5MG and ATP5MC2 and NSF and ATP5PD and ATP5MF and ATP5PF and ATP5ME and ATP5PB or ATP5MC3 and NSF and ATP5PB and ATP5PD and ATP5PF and ATP5ME and ATP5MG and ATP5MF or ATP5MC3 and NSF and ATP5PB and ATP5PD and ATP5ME and ATP5MG and ATP5MF and ATP5PF or NSF and ATP5MF and ATP5PB and ATP5PD and ATP5ME and ATP5MG and ATP5MC2 and ATP5PF or NSF and ATP5PB and ATP5PD and ATP5PF and ATP5ME and ATP5MC3 and ATP5MG and ATP5MF or ATP5MG and NSF and ATP5PD and ATP5MF and ATP5PB and ATP5PF and ATP5ME and ATP5MC3 or ATP5MG and ATP5MC2 and NSF and ATP5PD and ATP5MF and ATP5PF and ATP5ME and ATP5PB or ATP5MG and NSF and ATP5PD and ATP5PB and ATP5MF and ATP5PF and ATP5ME and ATP5MC3 or NSF and ATP5MF and ATP5PB and ATP5PD and ATP5PF and ATP5MC1 and ATP5ME and ATP5MG or ATP5MC2 and NSF and ATP5PB and ATP5PD and ATP5PF and ATP5ME and ATP5MG and ATP5MF or ATP5MG and NSF and ATP5PD and ATP5MC2 and ATP5PF and ATP5MF and ATP5ME and ATP5PB or ATP5MG and NSF and ATP5MC1 and ATP5PD and ATP5PB and ATP5MF and ATP5PF and ATP5ME or ATP5MG and ATP5MC2 and NSF and ATP5PD and ATP5PB and ATP5MF and ATP5PF and ATP5ME or NSF and ATP5MF and ATP5PB and ATP5PD and ATP5ME and ATP5MG and ATP5MC2 and ATP5PF or ATP5MC3 and NSF and ATP5PF and ATP5PD and ATP5ME and ATP5PB and ATP5MG and ATP5MF or ATP5MG and NSF and ATP5MC1 and ATP5PB and ATP5PD and ATP5PF and ATP5MF and ATP5ME or ATP5MG and NSF and ATP5MC1 and ATP5PD and ATP5MF and ATP5PB and ATP5PF and ATP5ME or ATP5MG and NSF and ATP5MC1 and ATP5PB and ATP5MF and ATP5PD and ATP5PF and ATP5ME or ATP5MG and NSF and ATP5PD and ATP5PB and ATP5PF and ATP5MF and ATP5MC1 and ATP5ME or ATP5MG and NSF and ATP5PD and ATP5MF and ATP5PB and ATP5PF and ATP5ME and ATP5MC3 or ATP5MC2 and NSF and ATP5MF and ATP5PB and ATP5PD and ATP5PF and ATP5ME and ATP5MG or NSF and ATP5PF and ATP5PD and ATP5ME and ATP5PB and ATP5MG and ATP5MC2 and ATP5MF or ATP5MG and NSF and ATP5MC1 and ATP5MF and ATP5PD and ATP5PF and ATP5ME and ATP5PB or ATP5MG and NSF and ATP5PD and ATP5PB and ATP5MC2 and ATP5MF and ATP5PF and ATP5ME or ATP5MC3 and ATP5MG and NSF and ATP5PD and ATP5MF and ATP5PB and ATP5PF and ATP5ME or NSF and ATP5PD and ATP5ME and ATP5PB and ATP5MG and ATP5MF and ATP5MC3 and ATP5PF or ATP5MG and ATP5MC2 and NSF and ATP5PD and ATP5MF and ATP5PF and ATP5ME and ATP5PB or ATP5MC2 and NSF and ATP5PB and ATP5PD and ATP5ME and ATP5MG and ATP5MF and ATP5PF or NSF and ATP5MF and ATP5PB and ATP5PD and ATP5PF and ATP5ME and ATP5MG and ATP5MC3 or ATP5MG and NSF and ATP5PD and ATP5PB and ATP5MF and ATP5MC3 and ATP5PF and ATP5ME or ATP5MC2 and NSF and ATP5PB and ATP5PD and ATP5ME and ATP5MG and ATP5MF and ATP5PF or NSF and ATP5PF and ATP5PD and ATP5ME and ATP5MC3 and ATP5PB and ATP5MG and ATP5MF or ATP5MC2 and NSF and ATP5MF and ATP5PF and ATP5PD and ATP5ME and ATP5PB and ATP5MG or NSF and ATP5PB and ATP5PD and ATP5ME and ATP5MG and ATP5MC2 and ATP5PF and ATP5MF or ATP5MG and NSF and ATP5MC1 and ATP5PD and ATP5PF and ATP5MF and ATP5ME and ATP5PB or ATP5MC2 and NSF and ATP5PD and ATP5ME and ATP5PB and ATP5MG and ATP5MF and ATP5PF or NSF and ATP5PB and ATP5PD and ATP5PF and ATP5ME and ATP5MG and ATP5MC3 and ATP5MF or NSF and ATP5MF and ATP5PB and ATP5PF and ATP5PD and ATP5ME and ATP5MG and ATP5MC2 or NSF and ATP5MF and ATP5PD and ATP5PF and ATP5ME and ATP5PB and ATP5MG and ATP5MC2 or NSF and ATP5PD and ATP5PF and ATP5MC1 and ATP5ME and ATP5PB and ATP5MG and ATP5MF or ATP5MC3 and ATP5MG and NSF and ATP5PD and ATP5MF and ATP5PB and ATP5PF and ATP5ME or ATP5MG and NSF and ATP5MC1 and ATP5PD and ATP5PF and ATP5MF and ATP5ME and ATP5PB or ATP5MG and NSF and ATP5MC1 and ATP5MF and ATP5PD and ATP5PF and ATP5ME and ATP5PB or ATP5MG and NSF and ATP5PD and ATP5PF and ATP5MC2 and ATP5PB and ATP5MF and ATP5ME or NSF and ATP5MF and ATP5PB and ATP5PD and ATP5PF and ATP5ME and ATP5MC3 and ATP5MG or ATP5MG and ATP5MC2 and NSF and ATP5PD and ATP5MF and ATP5PB and ATP5PF and ATP5ME or NSF and ATP5MF and ATP5PB and ATP5PD and ATP5ME and ATP5MC3 and ATP5MG and ATP5PF or ATP5MC2 and NSF and ATP5PB and ATP5PD and ATP5ME and ATP5MG and ATP5MF and ATP5PF or ATP5MC3 and NSF and ATP5MF and ATP5PB and ATP5PD and ATP5ME and ATP5MG and ATP5PF or NSF and ATP5PD and ATP5PF and ATP5ME and ATP5MC3 and ATP5PB and

Subsystem: Oxidative phosphorylation